Fatty acid elongation in Shigella flexneri 2a str. 301
Subsystem of Path2Models BMID000000140653, a genome-scale metabolic model of Shigella flexneri 2a str. 301. It holds 25 reactions and 12 genes.
The model assigns no subsystems; reactions are grouped by the KEGG pathway of their KEGG reaction, so a group may be only a fragment of its pathway. Arrows are two-way because the pipeline did not curate directions.

- CoA + 3-oxohexanoyl-CoA <=> acetyl-CoA(4-) + butanoyl-CoA in the intracellular. butanoyl-CoA:acetyl-CoA C-butanoyltransferase (EC 2.3.1.155, 2.3.1.16, 2.3.1.9), encoded by yqeF or fadI or fadA.
- CoA + 3-oxooctanoyl-CoA <=> acetyl-CoA(4-) + hexanoyl-CoA in the intracellular. Hexanoyl-CoA:acetyl-CoA C-acyltransferase (EC 2.3.1.155, 2.3.1.16, 2.3.1.9), encoded by fadI or fadA.
- CoA + 3-oxodecanoyl-CoA <=> acetyl-CoA(4-) + octanoyl-CoA(4-) in the intracellular. Octanoyl-CoA:acetyl-CoA C-acyltransferase (EC 2.3.1.155, 2.3.1.16, 2.3.1.9), encoded by fadI or fadA.
- CoA + 3-oxolauroyl-CoA <=> acetyl-CoA(4-) + decanoyl-CoA in the intracellular. Decanoyl-CoA:acetyl-CoA C-acyltransferase (EC 2.3.1.155, 2.3.1.16, 2.3.1.9), encoded by fadI or fadA.
- CoA + 3-oxotetradecanoyl-CoA <=> acetyl-CoA(4-) + lauroyl-CoA(4-) in the intracellular. Lauroyl-CoA:acetyl-CoA C-acyltransferase (EC 2.3.1.155, 2.3.1.16, 2.3.1.9), encoded by fadI or fadA.
- CoA + 3-oxopalmitoyl-CoA(4-) <=> acetyl-CoA(4-) + myristoyl-CoA(4-) in the intracellular. myristoyl-CoA:acetylCoA C-myristoyltransferase (EC 2.3.1.155, 2.3.1.16, 2.3.1.9), encoded by fadI or fadA.
- H(+) + NADPH + trans-tetradec-2-enoyl-CoA <=> myristoyl-CoA(4-) + NADP(+) in the intracellular. trans-Tetradec-2-enoyl-CoA reductase (EC 1.3.1.38, 1.3.1.8), encoded by yafH.
- H(+) + (E)-hexadec-2-enoyl-CoA + NADPH <=> NADP(+) + palmitoyl-CoA in the intracellular. hexadecanoyl-CoA:NADP+ trans-2-oxidoreductase (EC 1.3.1.38, 1.3.1.8), encoded by yafH.
- H(+) + NADPH + trans-dodec-2-enoyl-CoA(4-) <=> lauroyl-CoA(4-) + NADP(+) in the intracellular. trans-Dodec-2-enoyl-CoA reductase (EC 1.3.1.38, 1.3.1.8), encoded by yafH.
- H(+) + trans-dec-2-enoyl-CoA + NADPH <=> decanoyl-CoA + NADP(+) in the intracellular. trans-Dec-2-enoyl-CoA reductase (EC 1.3.1.38, 1.3.1.8), encoded by yafH.
- H(+) + NADPH + trans-oct-2-enoyl-CoA <=> octanoyl-CoA(4-) + NADP(+) in the intracellular. trans-Oct-2-enoyl-CoA reductase (EC 1.3.1.38, 1.3.1.8), encoded by yafH.
- H(+) + NADPH + trans-hex-2-enoyl-CoA <=> NADP(+) + hexanoyl-CoA in the intracellular. trans-Hex-2-enoyl-CoA reductase (EC 1.3.1.38, 1.3.1.8), encoded by yafH.
- H2O + palmitoyl-CoA <=> H(+) + palmitate + CoA in the intracellular. Palmitoyl-CoA hydrolase (EC 3.1.2.2, 3.1.2.22), encoded by yciA or tesB or fadD or MetaCyc_GD39_218545_MONOMER or MetaCyc_GD39_219258_MONOMER or MetaCyc_GD39_220365_MONOMER.
- H(+) + NADH(2-) + 3-oxohexanoyl-CoA <=> (S)-3-hydroxyhexanoyl-CoA + NAD(+) in the intracellular. (S)-hydroxyhexanoyl-CoA:NAD+ oxidoreductase (EC 1.1.1.211, 1.1.1.35), encoded by fadJ or fadB.
- H2O + trans-hex-2-enoyl-CoA <=> (S)-3-hydroxyhexanoyl-CoA in the intracellular. (S)-Hydroxyhexanoyl-CoA hydro-lyase (EC 4.2.1.-, 4.2.1.17, 4.2.1.74), encoded by fadJ or fadB.
- H(+) + NADH(2-) + 3-oxooctanoyl-CoA <=> (S)-3-hydroxyoctanoyl-CoA + NAD(+) in the intracellular. (S)-hydroxyoctanoyl-CoA:NAD+ oxidoreductase (EC 1.1.1.211, 1.1.1.35), encoded by fadJ or fadB.
- H2O + trans-oct-2-enoyl-CoA <=> (S)-3-hydroxyoctanoyl-CoA in the intracellular. (S)-Hydroxyoctanoyl-CoA hydro-lyase (EC 4.2.1.17, 4.2.1.74), encoded by fadJ or fadB.
- H(+) + NADH(2-) + 3-oxodecanoyl-CoA <=> (S)-3-hydroxydecanoyl-CoA + NAD(+) in the intracellular. (S)-hydroxydecanoyl-CoA:NAD+ oxidoreductase (EC 1.1.1.211, 1.1.1.35), encoded by fadJ or fadB.
- H2O + trans-dec-2-enoyl-CoA <=> (S)-3-hydroxydecanoyl-CoA in the intracellular. (S)-Hydroxydecanoyl-CoA hydro-lyase (EC 4.2.1.17, 4.2.1.74), encoded by fadJ or fadB.
- H(+) + NADH(2-) + 3-oxolauroyl-CoA <=> (S)-3-hydroxylauroyl-CoA + NAD(+) in the intracellular. (S)-3-hydroxydodecanoyl-CoA:NAD+ oxidoreductase (EC 1.1.1.211, 1.1.1.35), encoded by fadJ or fadB.
- H2O + trans-dodec-2-enoyl-CoA(4-) <=> (S)-3-hydroxylauroyl-CoA in the intracellular. (S)-3-Hydroxydodecanoyl-CoA hydro-lyase (EC 4.2.1.17, 4.2.1.74), encoded by fadJ or fadB.
- H(+) + NADH(2-) + 3-oxotetradecanoyl-CoA <=> (S)-3-hydroxytetradecanoyl-CoA + NAD(+) in the intracellular. (S)-3-Hydroxytetradecanoyl-CoA:NAD+ oxidoreductase (EC 1.1.1.211, 1.1.1.35), encoded by fadJ or fadB.
- H2O + trans-tetradec-2-enoyl-CoA <=> (S)-3-hydroxytetradecanoyl-CoA in the intracellular. (S)-3-Hydroxytetradecanoyl-CoA hydro-lyase (EC 4.2.1.17, 4.2.1.74), encoded by fadJ or fadB.
- H(+) + NADH(2-) + 3-oxopalmitoyl-CoA(4-) <=> NAD(+) + (S)-3-hydroxypalmitoyl-CoA in the intracellular. (S)-3-Hydroxyhexadecanoyl-CoA:NAD+ oxidoreductase (EC 1.1.1.211, 1.1.1.35), encoded by fadJ or fadB.
- H2O + (E)-hexadec-2-enoyl-CoA <=> (S)-3-hydroxypalmitoyl-CoA in the intracellular. (S)-3-Hydroxyhexadecanoyl-CoA hydro-lyase (EC 4.2.1.17, 4.2.1.74), encoded by fadJ or fadB.

Genes: yqeF, fadI, fadA, fadJ, fadB, yciA, tesB, fadD, MetaCyc_GD39_218545_MONOMER, MetaCyc_GD39_219258_MONOMER, MetaCyc_GD39_220365_MONOMER, yafH